Cardiolipin Biosynthesis CL(10:0/15:1(11Z)/15:1(11Z)/26:0) (PW004910)

Organism: Saccharomyces cerevisiae S288C
Source: YMDB

Proteins:
Probable 1-acyl-sn-glycerol-3-phosphate acyltransferase (SLC1, YDL052C, P33333); Glycerol-3-phosphate O-acyltransferase 1 (GPT1, YBL011W, P32784); Glycerol-3-phosphate O-acyltransferase 2 (GPT2, YKR067W, P36148); Lysophospholipid acyltransferase (ALE1, YOR175C, Q08548); CDP-diacylglycerol--glycerol-3-phosphate 3-phosphatidyltransferase (PGS1, YCL004W, P25578); Phosphatidate cytidylyltransferase (CDS1, YBR029C, P38221); Cardiolipin synthase (CRD1, YDL142C, Q07560); Lipase 5 (TGL5, YOR081C, Q12043); Lipase 4 (TGL4, YKR089C, P36165); Phosphatidylglycerophosphatase GEP4, mitochondrial (GEP4, YHR100C, P38812); Taz1p (N1NWI7); Cld1p (N1P9W4); Mitochondrial distribution and morphology protein 35 (MDM35, YKL053C-A, O60200); Mitochondrial distribution and morphology protein 10 (MDM10, YAL010C, P18409); Maintenance of mitochondrial morphology protein 1 (MMM1, YLL006W, P41800); Mitochondrial distribution and morphology protein 34 (MDM34, YGL219C, P53083); Phosphatidate cytidylyltransferase, mitochondrial (TAM41, YGR046W, P53230); Protein UPS1, mitochondrial (UPS1, YLR193C, Q05776); Lysophosphatidic acid:oleoyl-CoA acyltransferase 1 (LOA1, YPR139C, Q06508); Mitochondrial distribution and morphology protein 12 (MDM12, YOL009C, Q92328)

Metabolites:
Coenzyme A; Glycerol 3-phosphate; Pyrophosphate; LPA(16:0/0:0); Cytidine triphosphate; Palmityl-CoA; Dihydroxyacetone phosphate; Cytidine monophosphate; NADPH; NADP; hexadec-2-enoyl-CoA; palmitoyl-CoA; hydron; water; phosphate; PA(16:0/16:1(9Z)); CL(10:0/15:1(11Z)/15:1(11Z)/26:0); 1-MLCL(0:0/16:0/16:0/16:0); 2-MLCL(16:0/16:0/16:0/0:0); CDP-DG(10:0/15:1(11Z)); CDP-DG(15:1(11Z)/26:0); PA(10:0/15:1(11Z)); PGP(16:0/16:0); PG(16:0/16:0); Glycerone phosphate

Reactions of these enzymes among the pathway's metabolites:
1. PA(10:0/15:1(11Z)) + Hydrogen Ion + Cytidine triphosphate => Pyrophosphate + CDP-DG(10:0/15:1(11Z)); enzyme: Phosphatidate cytidylyltransferase (CDS1), Phosphatidate cytidylyltransferase, mitochondrial (TAM41)
2. CDP-DG(10:0/15:1(11Z)) + Glycerol 3-phosphate => PGP(16:0/16:0) + Hydrogen Ion + Cytidine monophosphate; enzyme: CDP-diacylglycerol--glycerol-3-phosphate 3-phosphatidyltransferase (PGS1)
3. PGP(16:0/16:0) + water => phosphate + PG(16:0/16:0); enzyme: Phosphatidylglycerophosphatase GEP4, mitochondrial (GEP4)
4. PG(16:0/16:0) + CDP-DG(15:1(11Z)/26:0) => Cytidine monophosphate + Hydrogen Ion + CL(10:0/15:1(11Z)/15:1(11Z)/26:0); enzyme: Cardiolipin synthase (CRD1)
5. CL(10:0/15:1(11Z)/15:1(11Z)/26:0) => 1-MLCL(0:0/16:0/16:0/16:0); enzyme: Cld1p (N1P9W4)
6. 2-MLCL(16:0/16:0/16:0/0:0) => CL(10:0/15:1(11Z)/15:1(11Z)/26:0); enzyme: Taz1p (N1NWI7)